A KEGG organism pathway
Organism: Borreliella garinii BgVir (Prokaryotes > Bacteria > Spirochaetota > Borreliella)
Projected from a reference pathway through KEGG orthologs, so not all of it need apply to this organism.

Reaction sequence 1 (genes listed for only part of it):
1) D-Ribulose 5-phosphate + Formaldehyde => D-arabino-Hex-3-ulose 6-phosphate. Reaction R05338. No gene is listed for this step.
2) D-arabino-Hex-3-ulose 6-phosphate => D-Fructose 6-phosphate. Reaction R05339. No gene is listed for this step.
3) D-Fructose 6-phosphate => D-Fructose 1,6-bisphosphate. ATP + D-Fructose 6-phosphate <=> ADP + D-Fructose 1,6-bisphosphate (R00756, EC 2.7.1.11). Catalysed by 6-phosphofructokinase 1: pfk (KK9_0761).
4) D-Fructose 1,6-bisphosphate <=> D-Glyceraldehyde 3-phosphate. D-Fructose 1,6-bisphosphate <=> Glycerone phosphate + D-Glyceraldehyde 3-phosphate (R01068, EC 4.1.2.13). Catalysed by fructose-bisphosphate aldolase, class II: fba (KK9_0461).

Further reactions:
- Glycine => L-Serine. 5,10-Methylenetetrahydrofolate + Glycine + H2O <=> Tetrahydrofolate + L-Serine (R00945, EC 2.1.2.1). Catalysed by glycine hydroxymethyltransferase: glyA (KK9_0626).
- 2-Phospho-D-glycerate <=> Phosphoenolpyruvate. 2-Phospho-D-glycerate <=> Phosphoenolpyruvate + H2O (R00658, EC 4.2.1.11). Catalysed by enolase 1/2/3: eno (KK9_0341).
- Acetate <=> Acetyl phosphate. ATP + Acetate <=> ADP + Acetyl phosphate (R00315, EC 2.7.2.1). Catalysed by acetate kinase: ackA (KK9_0653).
- Acetyl phosphate <=> Acetyl-CoA. Acetyl-CoA + Orthophosphate <=> CoA + Acetyl phosphate (R00230, EC 2.3.1.8). Catalysed by phosphate acetyltransferase: pta (KK9_0614).
- L-Serine => 5,10-Methylenetetrahydromethanopterin. L-Serine + 5,6,7,8-Tetrahydromethanopterin <=> 5,10-Methylenetetrahydromethanopterin + Glycine + H2O (R09099, EC 2.1.2.1). Catalysed by glycine hydroxymethyltransferase: glyA.
- 2-Phospho-D-glycerate <=> 3-Phospho-D-glycerate (R01518, EC 5.4.2.11). Catalysed by 2,3-bisphosphoglycerate-dependent phosphoglycerate mutase: gpmA (KK9_0691).

The pathway described above: Methane metabolism - Borreliella garinii BgVir
KEGG pathway bgb00680
Class: Metabolism > Energy metabolism

Methane is metabolized principally by methanotrophs and methanogens in the global carbon cycle. Methanotrophs consume methane as the only source of carbon, while methanogens produce methane as a metabolic byproduct. Methylotrophs, which are microorganisms that can obtain energy for growth by oxidizing one-carbon compounds, such as methanol and methane, are situated between methanotrophs and methanogens. Methanogens can obtain energy for growth by converting a limited number of substrates to methane under anaerobic conditions. Three types of methanogenic pathways are known: CO2 to methane, methanol to methane, and acetate to methane. Methanogens use 2-mercaptoethanesulfonate (CoM; coenzyme M) as the terminal methyl carrier in methanogenesis and have four enzymes for CoM biosynthesis. Coenzyme B-Coenzyme M heterodisulfide reductase (Hdr), requiring for the final reaction steps of methanogenic pathway, is divided into two types: cytoplasmic HdrABC in most methanogens and membrane-bound HdrED in Methanosarcina species. In methanotrophs and methyltrophs methane is oxidized to form formaldehyde, which is at the diverging point for further oxidation to CO2 for energy source and assimilation for biosynthesis. There are three pathways that convert formaldehyde to C2 or C3 compounds: serine pathway, ribulose monophosphate pathway, and xylulose monophosphate pathway. The first two pathways are found in prokaryotes and the third is found in yeast. As a special case of methylotrophs, various amines can be used as carbon sources in trimethylamine metabolism.
